AGORA2 Campylobacter coli LMG 23342: Vitamin B12 metabolism
Organism: Campylobacter coli LMG 23342
10 reactions and 1 gene.

- ATP + Cobinamide + H+ ⇌ Adenosyl cobinamide + triphosphate(5-) in the cytosol. Cobinamide adenyltransferase (EC 2.5.1.17), no gene assigned. MetaNetX MNXR81868.
- Adenosyl cobinamide + ATP → Adenosyl cobinamide phosphate + ADP + H+ in the cytosol. Adenosyl cobinamide kinase (EC 2.7.1.156), no gene assigned. MetaNetX MNXR81559.
- Adenosyl cobinamide phosphate + GTP + H+ → Adenosine-GDP-cobinamide + Diphosphate in the cytosol. Adenosyl cobinamide phosphate guanyltransferase (EC 2.7.1.156), no gene assigned. MetaNetX MNXR356.
- Adenosine-GDP-cobinamide + N1-(alpha-D-ribosyl)-5,6-dimethylbenzimidazole → Adenosylcobalamin + GMP + H+ in the cytosol. Adenosylcobalamin 5-phosphate synthase (EC 3.1.3.73), no gene assigned. MetaNetX MNXR81563.
- 2 S-Adenosyl-L-methionine + Coproporphyrinogen III → 2 CO2 + 2 5-Deoxyadenosine + 2 L-methionine + Protoporphyrinogen IX in the cytosol. Oxygen Independent coproporphyrinogen-III oxidase (EC 1.3.99.22), encoded by CCO78_RS07790. MetaNetX MNXR1273.
- 3 Fumarate + Protoporphyrinogen IX → Protoporphyrin + 3 Succinate in the cytosol. protoporphyrinogen oxidase (anaerobic) (EC 1.3.3.4), no gene assigned. MetaNetX MNXR69778.
- N1-(5-Phospho-alpha-D-ribosyl)-5,6-dimethylbenzimidazole + H2O → phosphate + N1-(alpha-D-ribosyl)-5,6-dimethylbenzimidazole in the cytosol. alpha-ribazole 5-phosphate phosphatase (EC 3.1.3.-), no gene assigned. MetaNetX MNXR4671.
- 2 S-Adenosyl-L-methionine + Uroporphyrinogen III → 2 S-Adenosyl-L-homocysteine + dihydrosirohydrochlorin + H+ in the cytosol. uroporphyrinogen methyltransferase (EC 2.1.1.107), no gene assigned. MetaNetX MNXR5286.
- dihydrosirohydrochlorin + NAD+ → H+ + NADH + sirohydrochlorin in the cytosol. sirohydrochlorin dehydrogenase (NAD) (EC 1.3.1.76, 2.1.1.107), no gene assigned. MetaNetX MNXR69898.
- Fe2+ + sirohydrochlorin → 3 H+ + Siroheme in the cytosol. sirohydrochlorin ferrochelatase (EC 2.1.1.107, 1.3.1.76, 4.99.1.4), no gene assigned. MetaNetX MNXR69900.